A KEGG organism pathway
Organism: Sphingobium sp. TKS (Prokaryotes > Bacteria > Alphaproteobacteria > Sphingobium)
Derived from the reference map by orthology, which does not show that the pathway is active here.

Reaction sequence 1
1) Nitrate => Nitrite. Nitrite + Acceptor + H2O <=> Nitrate + Reduced acceptor (R00798, EC 1.7.99.-). Catalysed by assimilatory nitrate reductase catalytic subunit: K426_06215, K426_06705.
2) Nitrite => Ammonia. Ammonia + 3 NAD+ + 2 H2O <=> Nitrite + 3 NADH + 3 H+ (R00787, EC 1.7.1.4). Catalysed by nitrite reductase [NAD(P)H] small subunit: K426_06210; nitrite reductase [NAD(P)H] large subunit: K426_06205. Alternatively: Ammonia + 3 NADP+ + 2 H2O <=> Nitrite + 3 NADPH + 3 H+ (R00789, EC 1.7.1.4). Catalysed by nitrite reductase [NAD(P)H] small subunit: K426_06210; nitrite reductase [NAD(P)H] large subunit: K426_06205.

Further reactions
- Nitrite => Nitric oxide. Nitric oxide + H2O + Ferricytochrome c <=> Nitrite + Ferrocytochrome c + H+ (R00783, EC 1.7.2.1). Catalysed by nitrite reductase (NO-forming): K426_03035.
- Nitrite => Nitric oxide. Nitric oxide + H2O + Oxidized azurin <=> Nitrite + Reduced azurin + H+ (R00785, EC 1.7.2.1). Catalysed by nitrite reductase (NO-forming): K426_03035.
- Nitric oxide => Nitrous oxide. 2 Nitric oxide + 2 Ferrocytochrome c + 2 H+ <=> Nitrous oxide + 2 Ferricytochrome c + H2O (R00294, EC 1.7.2.5). Catalysed by nitric oxide reductase subunit B: K426_09995, K426_27860.

This pathway is Nitrogen cycle - Sphingobium sp. TKS.
KEGG pathway spht01310
Class: Pathway map

Modules complete in this genome
- Assimilatory nitrate reduction, nitrate => ammonia (M00531)
